One subsystem of HOT1A3_NCBI_EC_numbers_gapfill_model_SEED_model (wosnat/HOT1A3-model), a genome-scale metabolic model of an organism or community that the file does not name: 4 reactions and 8 genes.
The model file names no subsystems; reactions are grouped by the subsystem or pathway that their identifiers have in BiGG, VMH, KEGG or MetaCyc, so a group may be only a fragment of its pathway.

- Acetyl-CoA + L-Lysine => CoA + H+ + N6-Acetyl-L-lysine in the cytosol_0. acetyl CoA L lysine N6 acetyltransferase (EC 2.3.1.-), encoded by ACZ81_RS05590 or ACZ81_RS05380 or ACZ81_RS10455 or ACZ81_RS13790 or ACZ81_RS13925 or ACZ81_RS04785.
- 2-Oxo-6-aminocaproate => H2O + H+ + delta1-Piperideine-2-carboxylate in the cytosol_0. 6-Amino-2-oxohexanoate cyclation, encoded by unknown gene.
- Lipoamide + 2-Oxoadipate <=> CO2 + S-Glutaryldihydrolipoamide-E in the cytosol_0. 2 Oxoadipate lipoamde 2 oxidoreductasedecarboxylating and acceptor succinylating (EC 1.2.4.2), encoded by ACZ81_RS09795.
- CoA + H+ + S-Glutaryldihydrolipoamide-E => Glutaryl-CoA + Dihydrolipoamide in the cytosol_0. Glutaryl-CoA:dihydrolipoamide S-succinyltransferase (EC 2.3.1.61), encoded by ACZ81_RS09800.

Genes: ACZ81_RS05590, ACZ81_RS05380, ACZ81_RS10455, ACZ81_RS13790, ACZ81_RS13925, ACZ81_RS04785, ACZ81_RS09795, ACZ81_RS09800

Subsystem: Lysine degradation